One subsystem of halo_keggmodel_20 (Halo-GEM), a genome-scale metabolic model of an organism that the file does not name: 3 reactions and 7 genes.

- Oxygen + 2 H+ + 2 Reduced ferredoxin + Androsta-1,4-diene-3,17-dione <-> H2O + 2 Oxidized ferredoxin + 9alpha-Hydroxyandrosta-1,4-diene-3,17-dione in the system. androsta-1,4-diene-3,17-dione,[reduced ferredoxin]:oxygen oxidoreductase (9alpha-hydroxylating) (EC 1.14.15.30), encoded by g2356 or g0151. Included by getKEGGModelFromOrganism (using HMMs)
- 9alpha-Hydroxyandrosta-1,4-diene-3,17-dione <-> 3-Hydroxy-9,10-secoandrosta-1,3,5(10)-triene-9,17-dione in the system. R09885, no gene assigned. Included by getKEGGModelFromOrganism (using HMMs). Spontaneous reaction
- ATP + CoA + 3-[(3aS,4S,7aS)-7a-Methyl-1,5-dioxo-octahydro-1H-inden-4-yl]propanoate <-> Diphosphate + AMP + 3-[(3aS,4S,7aS)-7a-Methyl-1,5-dioxo-octahydro-1H-inden-4-yl]propanoyl-CoA in the system. 3-[(3aS,4S,7aS)-7a-methyl-1,5-dioxo-octahydro-1H-inden-4-yl]propanoate:CoA ligase (AMP-forming) (EC 6.2.1.41), encoded by g3296 or g0257 or g3257 or g2510 or g2963. Included by getKEGGModelFromOrganism (using HMMs)

Genes: g2356, g0151, g3296, g0257, g3257, g2510, g2963

Subsystem: Steroid degradation